A KEGG organism pathway
Organism: Aeromonas hydrophila ML09-119 (Prokaryotes > Bacteria > other Gammaproteobacteria > Aeromonas)
Derived from the reference map by orthology, which does not show that the pathway is active here.

Reactions
- L-Aspartate => L-Asparagine. ATP + L-Aspartate + Ammonia <=> AMP + Diphosphate + L-Asparagine (R00483, EC 6.3.1.1). Catalysed by aspartate--ammonia ligase: AHML_21440.
- L-Asparagine => L-Aspartate. L-Asparagine + H2O <=> L-Aspartate + Ammonia (R00485, EC 3.5.1.1). Catalysed by L-asparaginase: AHML_20295, ansA (AHML_17970).
- 3-Cyano-L-alanine => gamma-Glutamyl-beta-cyanoalanine. 3-Cyano-L-alanine + L-Glutamate <=> gamma-Glutamyl-beta-cyanoalanine + H2O (R03970, EC 2.3.2.2). Catalysed by gamma-glutamyltranspeptidase / glutathione hydrolase: AHML_16440.
- 3-Aminopropiononitrile => gamma-Glutamyl-beta-aminopropiononitrile. 3-Aminopropiononitrile + L-Glutamate <=> gamma-Glutamyl-beta-aminopropiononitrile + H2O (R03971, EC 2.3.2.2). Catalysed by gamma-glutamyltranspeptidase / glutathione hydrolase: AHML_16440.
- Dhurrin => (S)-4-Hydroxymandelonitrile. Dhurrin + H2O <=> (S)-4-Hydroxymandelonitrile + beta-D-Glucose (R10035, EC 3.2.1.21). Catalysed by beta-glucosidase: AHML_14270.
- Glycine <=> L-Serine. 5,10-Methylenetetrahydrofolate + Glycine + H2O <=> Tetrahydrofolate + L-Serine (R00945, EC 2.1.2.1). Catalysed by glycine hydroxymethyltransferase: glyA (AHML_17825).
- Prunasin => Mandelonitrile. Prunasin + H2O <=> Mandelonitrile + D-Glucose (R02558, EC 3.2.1.21). Catalysed by beta-glucosidase: AHML_14270.
- Amygdalin => Prunasin. Prunasin + D-Glucose <=> Amygdalin + H2O (R02985, EC 3.2.1.21). Catalysed by beta-glucosidase: AHML_14270.
- Lotaustralin => (2R)-2-Hydroxy-2-methylbutanenitrile. Lotaustralin + H2O <=> (2R)-2-Hydroxy-2-methylbutanenitrile + beta-D-Glucose (R10039, EC 3.2.1.21). Catalysed by beta-glucosidase: AHML_14270.
- Linamarin => Acetone cyanohydrin. Linamarin + H2O <=> Acetone cyanohydrin + beta-D-Glucose (R10040, EC 3.2.1.21). Catalysed by beta-glucosidase: AHML_14270.

The pathway described above: Cyanoamino acid metabolism - Aeromonas hydrophila ML09-119
KEGG pathway ahy00460
Class: Metabolism > Metabolism of other amino acids
